One subsystem of Genome-scale model of Yarrowia lipolytica W29 (yhong075-sketch/iyali26_gem), a genome-scale metabolic model of Yarrowia lipolytica: 17 reactions and 9 genes.

1. acetyl-Coa carboxylase, EC 6.4.1.2
   ATP + acetyl-CoA + bicarbonate + H+_p+1 => phosphate + ADP + malonyl-CoA  (mitochondria)
   Genes: YALI1_C15991g

2. malonyl-CoA-ACP transacylase, EC 2.3.1.39
   ACP1 + malonyl-CoA <=> CoA + carboxyacetyl-ACP  (mitochondria)
   Genes: YALI1_E22262g

3. B-ketoacyl-ACP synthase (acetoacetyl-ACP)
   acetyl-ACP + carboxyacetyl-ACP => CO2 + ACP1 + acetoacetyl-ACP  (mitochondria)
   Genes: YALI1_F38317g and YALI1_D18037g

4. 3-oxoacyl-ACP reductase (3-hydroxybutanoyl-ACP)
   H+_p+1 + NADPH + acetoacetyl-ACP => NADP(+)_C21H28N7O17P3 + 3-hydroxybutanoyl-ACP  (mitochondria)
   Genes: YALI1_F37498g

5. 3-hydroxyacyl-thioester dehydratase (trans-but-2-enoyl-ACP)
   3-hydroxybutanoyl-ACP <=> H2O + trans-but-2-enoyl-ACP  (mitochondria)
   Genes: COBRAProtein75

6. enoyl-ACP reductase (butanoyl-ACP), EC 1.3.1.104
   H+_p+1 + NADPH + trans-but-2-enoyl-ACP => NADP(+)_C21H28N7O17P3 + butanoyl-ACP  (mitochondria)
   Genes: COBRAProtein76

7. B-ketoacyl-ACP synthase (3-oxo-hexanoyl-ACP)
   carboxyacetyl-ACP + butanoyl-ACP => CO2 + ACP1 + 3-oxo-hexanoyl-ACP  (mitochondria)
   Genes: YALI1_F38317g and YALI1_D18037g

8. 3-oxoacyl-ACP reductase (3-hydroxyhexanoyl-ACP)
   H+_p+1 + NADPH + 3-oxo-hexanoyl-ACP => NADP(+)_C21H28N7O17P3 + 3-hydroxyhexanoyl-ACP  (mitochondria)
   Genes: YALI1_F37498g

9. 3-hydroxyacyl-thioester dehydratase (trans-hex-2-enoyl-ACP)
   3-hydroxyhexanoyl-ACP <=> H2O + trans-hex-2-enoyl-ACP  (mitochondria)
   Genes: COBRAProtein75

10. enoyl-ACP reductase (hexanoyl-ACP), EC 1.3.1.104
   H+_p+1 + NADPH + trans-hex-2-enoyl-ACP => NADP(+)_C21H28N7O17P3 + hexanoyl-ACP  (mitochondria)
   Genes: COBRAProtein76

11. B-ketoacyl-ACP synthase (3-oxo-octanoyl-ACP)
   carboxyacetyl-ACP + hexanoyl-ACP => CO2 + ACP1 + 3-oxo-octanoyl-ACP  (mitochondria)
   Genes: YALI1_F38317g and YALI1_D18037g

12. 3-oxoacyl-ACP reductase (3-hydroxyoctanoyl-ACP)
   H+_p+1 + NADPH + 3-oxo-octanoyl-ACP => NADP(+)_C21H28N7O17P3 + 3-hydroxyoctanoyl-ACP  (mitochondria)
   Genes: YALI1_F37498g

13. 3-hydroxyacyl-thioester dehydratase (trans-oct-2-enoyl-ACP)
   3-hydroxyoctanoyl-ACP <=> H2O + trans-oct-2-enoyl-ACP  (mitochondria)
   Genes: COBRAProtein75

14. enoyl-ACP reductase (octanoyl-ACP), EC 1.3.1.104
   H+_p+1 + NADPH + trans-oct-2-enoyl-ACP => NADP(+)_C21H28N7O17P3 + octanoyl-ACP  (mitochondria)
   Genes: COBRAProtein76

15. acetyl-CoA ACP transacylase, EC 2.3.1.38, 1.3.1.104, 2.3.1.39
   acetyl-CoA + ACP1 <=> CoA + acetyl-ACP  (mitochondria)
   Genes: (YALI1_F38317g and COBRAProtein75 and COBRAProtein76 and YALI1_D18037g) or (YALI1_D32594g and YALI1_F37498g and YALI1_E22262g)

16. acetyl-CoA carboxylase, EC 6.4.1.2
   acetyl-CoA + ATP + bicarbonate + H+_p+1 => phosphate + ADP + malonyl-CoA  (cytoplasm)
   Genes: YALI1_C15991g and YALI1_E35955g

17. Acetyl-CoA:malonate CoA-transferase, EC 2.8.3.3
   acetyl-CoA + malonate + 2 H+_p+1 <=> acetate + malonyl-CoA  (cytoplasm)

Subsystem: Fatty acid biosynthesis